Arginine and proline metabolism - Sphingobium sp. MI1205
KEGG pathway spmi00330
Organism: Sphingobium sp. MI1205 (Prokaryotes > Bacteria > Alphaproteobacteria > Sphingobium)
The steps and any description are KEGG's general ones. This genome's genes are matched to them by orthology.
Class: Metabolism > Amino acid metabolism

[Proline biosynthesis, glutamate => proline (module M00015, complete in this genome)]
1) L-Glutamate => L-Glutamyl 5-phosphate. ATP + L-Glutamate <=> ADP + L-Glutamyl 5-phosphate (R00239, EC 2.7.2.11). Catalysed by glutamate 5-kinase: K663_11895.
2) L-Glutamyl 5-phosphate => L-Glutamate 5-semialdehyde. L-Glutamate 5-semialdehyde + Orthophosphate + NADP+ <=> L-Glutamyl 5-phosphate + NADPH + H+ (R03313, EC 1.2.1.41). Catalysed by glutamate-5-semialdehyde dehydrogenase: proA (K663_15490).
3) L-Glutamate 5-semialdehyde <=> (S)-1-Pyrroline-5-carboxylate. L-Glutamate 5-semialdehyde <=> (S)-1-Pyrroline-5-carboxylate + H2O (R03314). Non-enzymatic.
4) (S)-1-Pyrroline-5-carboxylate <=> L-Proline. L-Proline + NADP+ <=> (S)-1-Pyrroline-5-carboxylate + NADPH + H+ (R01251, EC 1.5.1.2). Catalysed by pyrroline-5-carboxylate reductase: K663_05230.

[Polyamine biosynthesis, arginine => ornithine => putrescine (module M00134, complete in this genome)]
1) L-Arginine => L-Ornithine. L-Arginine + H2O <=> L-Ornithine + Urea (R00551, EC 3.5.3.1). Catalysed by arginase: K663_21683.
2) L-Ornithine => Putrescine. L-Ornithine <=> Putrescine + CO2 (R00670, EC 4.1.1.17). Catalysed by ornithine decarboxylase: K663_07875.

[Proline degradation, proline => glutamate (module M00970, complete in this genome)]
1) L-Proline => (S)-1-Pyrroline-5-carboxylate. L-Proline + Quinone <=> (S)-1-Pyrroline-5-carboxylate + Hydroquinone (R01253, EC 1.5.5.2). Catalysed by RHH-type transcriptional regulator, proline utilization regulon repressor / proline dehydrogenase / delta 1-pyrroline-5-carboxylate dehydrogenase: K663_15380.
2) (S)-1-Pyrroline-5-carboxylate <=> L-Glutamate 5-semialdehyde. L-Glutamate 5-semialdehyde <=> (S)-1-Pyrroline-5-carboxylate + H2O (R03314). Non-enzymatic.
3) L-Glutamate 5-semialdehyde => L-Glutamate. L-Glutamate 5-semialdehyde + NADP+ + H2O <=> L-Glutamate + NADPH + H+ (R13148, EC 1.2.1.88). Catalysed by RHH-type transcriptional regulator, proline utilization regulon repressor / proline dehydrogenase / delta 1-pyrroline-5-carboxylate dehydrogenase: K663_15380.

[Arginine succinyltransferase pathway, arginine => glutamate (module M00879, partly present)]
1) L-Arginine => N2-Succinyl-L-arginine. Succinyl-CoA + L-Arginine <=> CoA + N2-Succinyl-L-arginine (R00832, EC 2.3.1.109). Catalysed by arginine N-succinyltransferase: K663_08030.
2) N2-Succinyl-L-arginine => N2-Succinyl-L-ornithine. N2-Succinyl-L-arginine + 2 H2O <=> N2-Succinyl-L-ornithine + CO2 + 2 Ammonia (R04189, EC 3.5.3.23). Catalysed by succinylarginine dihydrolase: K663_08035.
3) N2-Succinyl-L-ornithine => N-Succinyl-L-glutamate 5-semialdehyde. Reaction R04217. No gene is listed for this step.
4) N-Succinyl-L-glutamate 5-semialdehyde => N-Succinyl-L-glutamate. N-Succinyl-L-glutamate 5-semialdehyde + NAD+ + H2O <=> N-Succinyl-L-glutamate + NADH + H+ (R05049, EC 1.2.1.71). Catalysed by succinylglutamic semialdehyde dehydrogenase: astD (K663_06675).
5) N-Succinyl-L-glutamate => L-Glutamate. Reaction R00411. No gene is listed for this step.

[Further reactions]
* N4-Acetylaminobutanal => 4-Acetamidobutanoate. N4-Acetylaminobutanal + NAD+ + H2O <=> 4-Acetamidobutanoate + NADH + H+ (R05050, EC 1.2.1.3). Catalysed by aldehyde dehydrogenase (NAD+): K663_05895.
* (S)-1-Pyrroline-5-carboxylate <=> L-Proline. L-Proline + NAD+ <=> (S)-1-Pyrroline-5-carboxylate + NADH + H+ (R01248, EC 1.5.1.2). Catalysed by pyrroline-5-carboxylate reductase: K663_05230.
* Agmatine => N-Carbamoylputrescine. Agmatine + H2O <=> N-Carbamoylputrescine + Ammonia (R01416, EC 3.5.3.12). Catalysed by agmatine deiminase: K663_07135.
* N-Carbamoylputrescine => Putrescine. N-Carbamoylputrescine + H2O <=> Putrescine + CO2 + Ammonia (R01152, EC 3.5.1.53). Catalysed by N-carbamoylputrescine amidase: K663_07125.
* 4-Aminobutyraldehyde => 4-Aminobutanoate. 4-Aminobutyraldehyde + NADP+ + H2O <=> 4-Aminobutanoate + NADPH + H+ (R01986, EC 1.2.1.3). Catalysed by aldehyde dehydrogenase (NAD+): K663_05895.
* 4-Aminobutyraldehyde => 4-Aminobutanoate. 4-Aminobutyraldehyde + NAD+ + H2O <=> 4-Aminobutanoate + NADH + H+ (R02549, EC 1.2.1.3). Catalysed by aldehyde dehydrogenase (NAD+): K663_05895.
* Carboxyspermidine => Spermidine. Carboxyspermidine <=> Spermidine + CO2 (R09081, EC 4.1.1.96). Catalysed by carboxynorspermidine decarboxylase: K663_07870.
* N1-[(S)-3-amino-3-carboxypropyl]agmatine => N1-(3-Aminopropyl)agmatine. N1-[(S)-3-amino-3-carboxypropyl]agmatine <=> N1-(3-Aminopropyl)agmatine + CO2 (R13284, EC 4.1.1.127). Catalysed by carboxyaminopropylagmatine decarboxylase: K663_07870.
* L-Glutamate 5-semialdehyde => L-Glutamate. L-Glutamate 5-semialdehyde + NAD+ + H2O <=> L-Glutamate + NADH + H+ (R00245, EC 1.2.1.88). Catalysed by RHH-type transcriptional regulator, proline utilization regulon repressor / proline dehydrogenase / delta 1-pyrroline-5-carboxylate dehydrogenase: K663_15380.
* (S)-1-Pyrroline-5-carboxylate => L-Glutamate. (S)-1-Pyrroline-5-carboxylate + NAD+ + 2 H2O <=> L-Glutamate + NADH + H+ (R00707, EC 1.2.1.88). Catalysed by RHH-type transcriptional regulator, proline utilization regulon repressor / proline dehydrogenase / delta 1-pyrroline-5-carboxylate dehydrogenase: K663_15380.
* L-Proline => Hydroxyproline. L-Proline + 2-Oxoglutarate + Oxygen <=> Hydroxyproline + Succinate + CO2 (R01252, EC 1.14.11.2). Catalysed by prolyl 4-hydroxylase: K663_02740, K663_10620.
* L-1-Pyrroline-3-hydroxy-5-carboxylate => Hydroxyproline. Hydroxyproline + NAD+ <=> L-1-Pyrroline-3-hydroxy-5-carboxylate + NADH + H+ (R03291, EC 1.5.1.2). Catalysed by pyrroline-5-carboxylate reductase: K663_05230.
* L-1-Pyrroline-3-hydroxy-5-carboxylate => Hydroxyproline. Hydroxyproline + NADP+ <=> L-1-Pyrroline-3-hydroxy-5-carboxylate + NADPH + H+ (R03293, EC 1.5.1.2). Catalysed by pyrroline-5-carboxylate reductase: K663_05230.
* L-4-Hydroxyglutamate semialdehyde => L-erythro-4-Hydroxyglutamate. L-erythro-4-Hydroxyglutamate + NADH + H+ <=> L-4-Hydroxyglutamate semialdehyde + NAD+ + H2O (R05051, EC 1.2.1.88). Catalysed by RHH-type transcriptional regulator, proline utilization regulon repressor / proline dehydrogenase / delta 1-pyrroline-5-carboxylate dehydrogenase: K663_15380.
* L-erythro-4-Hydroxyglutamate => (4R)-4-Hydroxy-2-oxoglutarate. L-erythro-4-Hydroxyglutamate + 2-Oxoglutarate <=> (4R)-4-Hydroxy-2-oxoglutarate + L-Glutamate (R05052, EC 2.6.1.1). Catalysed by aspartate aminotransferase: K663_14375.
* L-erythro-4-Hydroxyglutamate => (4R)-4-Hydroxy-2-oxoglutarate. D-Aspartate + (4R)-4-Hydroxy-2-oxoglutarate <=> Oxaloacetate + L-erythro-4-Hydroxyglutamate (R05053, EC 2.6.1.21). Catalysed by D-alanine transaminase: K663_01695.
* L-1-Pyrroline-3-hydroxy-5-carboxylate => L-erythro-4-Hydroxyglutamate. L-1-Pyrroline-3-hydroxy-5-carboxylate + NAD+ + 2 H2O <=> L-erythro-4-Hydroxyglutamate + NADH + H+ (R04444, EC 1.2.1.88). Catalysed by RHH-type transcriptional regulator, proline utilization regulon repressor / proline dehydrogenase / delta 1-pyrroline-5-carboxylate dehydrogenase: K663_15380.
* L-1-Pyrroline-3-hydroxy-5-carboxylate => L-erythro-4-Hydroxyglutamate. L-1-Pyrroline-3-hydroxy-5-carboxylate + NADP+ + 2 H2O <=> L-erythro-4-Hydroxyglutamate + NADPH + H+ (R04445, EC 1.2.1.88). Catalysed by RHH-type transcriptional regulator, proline utilization regulon repressor / proline dehydrogenase / delta 1-pyrroline-5-carboxylate dehydrogenase: K663_15380.
* Peptide => L-Proline. Peptide + H2O <=> L-Proline + Peptide (R00135, EC 3.4.11.5). Catalysed by proline iminopeptidase: K663_14655.
* Carboxynorspermidine => Norspermidine. Carboxynorspermidine <=> Norspermidine + CO2 (R09082, EC 4.1.1.96). Catalysed by carboxynorspermidine decarboxylase: K663_07870.

[Modules complete in this genome]
* Polyamine biosynthesis, arginine => ornithine => putrescine (M00134)
* Proline biosynthesis, glutamate => proline (M00015)
* Proline degradation, proline => glutamate (M00970)
